One subsystem of EMBL GEMs Bacillus cereus ATCC 14579, a genome-scale metabolic model of Bacillus cereus ATCC 14579: 77 reactions and 2 genes.
The model file names no subsystems; reactions are grouped by the subsystem or pathway that their identifiers have in BiGG, VMH, KEGG or MetaCyc, so a group may be only a fragment of its pathway.

1. 23cAMP transport via diffusion (extracellular to periplasm)
   2',3'-Cyclic AMP [extracellular space] <-> 2',3'-Cyclic AMP [periplasm]

2. 23cCMP transport via diffusion (extracellular to periplasm)
   2',3'-Cyclic CMP [extracellular space] <-> 2',3'-Cyclic CMP [periplasm]

3. 23cUMP transport via diffusion (extracellular to periplasm)
   2',3'-Cyclic UMP [extracellular space] <-> 2',3'-Cyclic UMP [periplasm]

4. D Glycerate 2 phosphate transport via diffusion extracellular to periplasm
   D-Glycerate 2-phosphate [extracellular space] <-> D-Glycerate 2-phosphate [periplasm]

5. 3 hydroxyphenylacetic acid transport via diffusion extracellular to periplasm
   3 Hydroxyphenylacetic acid [extracellular space] <-> 3 Hydroxyphenylacetic acid [periplasm]
   Genes: NP_833327.1

6. 3 Phospho D glycerate transport via diffusion extracellular to periplasm
   3-Phospho-D-glycerate [extracellular space] <-> 3-Phospho-D-glycerate [periplasm]

7. Acetate transport via diffusion (extracellular to periplasm)
   Acetate [extracellular space] <-> Acetate [periplasm]
   Genes: NP_834221.1

8. Alpha-ketoglutarate transport via diffusion (extracellular to periplasm)
   2-Oxoglutarate [extracellular space] <-> 2-Oxoglutarate [periplasm]

9. D-alanyl-D-alanine (DalaDala) transport via diffusion (extracellular to periplasm)
   D-Alanyl-D-alanine [extracellular space] <-> D-Alanyl-D-alanine [periplasm]

10. L-alanine transport via diffusion (extracellular to periplasm)
   L-Alanine [extracellular space] <-> L-Alanine [periplasm]

11. AMP transport via diffusion (extracellular to periplasm)
   AMP [extracellular space] <-> AMP [periplasm]

12. L-arabinose transport via diffusion (extracellular to periplasm)
   L-Arabinose [extracellular space] <-> L-Arabinose [periplasm]

13. L-arginine transport via diffusion (extracellular to periplasm)
   L-Arginine [extracellular space] <-> L-Arginine [periplasm]

14. L-aspartate transport via diffusion (extracellular to periplasm)
   L-Aspartate [extracellular space] <-> L-Aspartate [periplasm]

15. Beta-alanine transport via diffusion (extracellular to periplasm)
   Beta-Alanine [extracellular space] <-> Beta-Alanine [periplasm]

16. Butyrate transport via diffusion (extracellular to periplasm)
   Butyrate (n-C4:0) [extracellular space] <-> Butyrate (n-C4:0) [periplasm]
   Genes: NP_834221.1

17. Calcium (Ca+2) transport via diffusion (extracellular to periplasm), EC 3.6.3.8
   Calcium [extracellular space] <-> Calcium [periplasm]
   Genes: NP_834221.1

18. Cadmium (Cd+2) transport via diffusion (extracellular to periplasm)
   Cadmium [extracellular space] <-> Cadmium [periplasm]
   Genes: NP_834221.1

19. Chloride (Cl-1) transport via diffusion (extracellular to periplasm)
   Chloride [extracellular space] <-> Chloride [periplasm]
   Genes: NP_834221.1

20. CMP transport via diffusion (extracellular to periplasm)
   CMP [extracellular space] <-> CMP [periplasm]

21. CO2 transport via diffusion (extracellular to periplasm)
   CO2 [extracellular space] <-> CO2 [periplasm]
   Genes: NP_834221.1

22. Cobalt (Co+2) transport via diffusion (extracellular to periplasm)
   Co2+ [extracellular space] <-> Co2+ [periplasm]
   Genes: NP_834221.1

23. L-carnitine transport via diffusion (extracellular to periplasm)
   L-Carnitine [extracellular space] <-> L-Carnitine [periplasm]

24. Copper (Cu+2) transport via diffusion (extracellular to periplasm)
   Cu2+ [extracellular space] <-> Cu2+ [periplasm]
   Genes: NP_834221.1

25. Copper (Cu+1) transport via diffusion (extracellular to periplasm)
   Cu+ [extracellular space] <-> Cu+ [periplasm]
   Genes: NP_834221.1

26. DAMP transport via diffusion (extracellular to periplasm)
   DAMP [extracellular space] <-> DAMP [periplasm]

27. D-arabinose transport via diffusion (extracellular to periplasm)
   D Arabinose [extracellular space] <-> D Arabinose [periplasm]
   Genes: NP_833327.1

28. DCMP transport via diffusion (extracellular to periplasm)
   DCMP [extracellular space] <-> DCMP [periplasm]

29. DGMP transport via diffusion (extracellular to periplasm)
   DGMP [extracellular space] <-> DGMP [periplasm]

30. D-lactate transport via diffusion (extracellular to periplasm)
   D-Lactate [extracellular space] <-> D-Lactate [periplasm]

31. D-serine transport via diffusion (extracellular to periplasm)
   D-Serine [extracellular space] <-> D-Serine [periplasm]

32. DTMP transport via diffusion (extracellular to periplasm)
   DTMP [extracellular space] <-> DTMP [periplasm]

33. Ethanol transport via diffusion (extracellular to periplasm)
   Ethanol [extracellular space] <-> Ethanol [periplasm]
   Genes: NP_834221.1

34. Iron (II) transport via diffusion (extracellular to periplasm)
   Fe2+ [extracellular space] <-> Fe2+ [periplasm]
   Genes: NP_834221.1

35. Iron (III) transport via diffusion (extracellular to periplasm)
   Fe3+ [extracellular space] <-> Fe3+ [periplasm]
   Genes: NP_834221.1

36. Formate transport via diffusion (extracellular to periplasm)
   Formate [extracellular space] <-> Formate [periplasm]
   Genes: NP_834221.1

37. D-galacturonate transport via diffusion (extracellular to periplasm)
   D-Galacturonate [extracellular space] <-> D-Galacturonate [periplasm]
   Genes: NP_834221.1

38. D-glucarate transport via diffusion (extracellular to periplasm)
   D-Glucarate [extracellular space] <-> D-Glucarate [periplasm]

39. D-glucuronat transport via diffusion (extracellular to periplasm)
   D-Glucuronate [extracellular space] <-> D-Glucuronate [periplasm]
   Genes: NP_834221.1

40. L-glutamate transport via diffusion (extracellular to periplasm)
   L-Glutamate [extracellular space] <-> L-Glutamate [periplasm]

41. Glycolate transport via diffusion (extracellular to periplasm)
   Glycolate [extracellular space] <-> Glycolate [periplasm]

42. Glycerol transport via diffusion (extracellular to periplasm)
   Glycerol [extracellular space] <-> Glycerol [periplasm]
   Genes: NP_834221.1

43. Glycine transport via diffusion (extracellular to periplasm)
   Glycine [extracellular space] <-> Glycine [periplasm]

44. H2O transport via diffusion (extracellular to periplasm)
   H2O [extracellular space] <-> H2O [periplasm]
   Genes: NP_834221.1 (can also be spontaneous)

45. Hydrogen transport via diffusion (extracellular to periplasm)
   H2 [extracellular space] <-> H2 [periplasm]
   Genes: NP_834221.1

46. Proton transport via diffusion (extracellular to periplasm)
   H+ [extracellular space] <-> H+ [periplasm]
   Genes: NP_834221.1

47. Hexanoate transport via diffusion (extracellular to periplasm)
   Hexanoate (n-C6:0) [extracellular space] <-> Hexanoate (n-C6:0) [periplasm]

48. Hypoxanthine transport via diffusion (extracellular to periplasm)
   Hypoxanthine [extracellular space] <-> Hypoxanthine [periplasm]
   Genes: NP_834221.1

49. L-isoleucine transport via diffusion (extracellular to periplasm)
   L-Isoleucine [extracellular space] <-> L-Isoleucine [periplasm]
   Genes: NP_834221.1

50. IMP transport via diffusion (extracellular to periplasm)
   IMP [extracellular space] <-> IMP [periplasm]

51. Potassium transport via diffusion (extracellular to periplasm)
   Potassium [extracellular space] <-> Potassium [periplasm]
   Genes: NP_834221.1

52. L-leucine transport via diffusion (extracellular to periplasm)
   L-Leucine [extracellular space] <-> L-Leucine [periplasm]
   Genes: NP_834221.1

53. L-lactate transport via diffusion (extracellular to periplasm)
   L-Lactate [extracellular space] <-> L-Lactate [periplasm]

54. L-lysine transport via diffusion (extracellular to periplasm)
   L-Lysine [extracellular space] <-> L-Lysine [periplasm]
   Genes: NP_834221.1

55. Melibiose transport via diffusion (extracellular to periplasm)
   Melibiose [extracellular space] <-> Melibiose [periplasm]

56. Methanol transport via diffusion (extracellular to periplasm)
   Methanol [extracellular space] <-> Methanol [periplasm]
   Genes: NP_834221.1

57. Magnesium (Mg+2) transport via diffusion (extracellular to periplasm)
   Magnesium [extracellular space] <-> Magnesium [periplasm]
   Genes: NP_834221.1

58. Manganese (Mn+2) transport via diffusion (extracellular to periplasm)
   Mn2+ [extracellular space] <-> Mn2+ [periplasm]
   Genes: NP_834221.1

59. Nitrious oxide transport via diffusion (extracellular to periplasm)
   Nitrous oxide [extracellular space] <-> Nitrous oxide [periplasm]

60. Sodium transport via diffusion (extracellular to periplasm)
   Sodium [extracellular space] <-> Sodium [periplasm]
   Genes: NP_834221.1

61. Ammonia transport via diffusion (extracellular to periplasm)
   Ammonium [extracellular space] <-> Ammonium [periplasm]
   Genes: NP_834221.1 (can also be spontaneous)

62. Nickel transport via diffusion (extracellular to periplasm)
   Nickel [extracellular space] <-> Nickel [periplasm]
   Genes: NP_834221.1

63. Nitrite transport via diffusion (extracellular to periplasm)
   Nitrite [extracellular space] <-> Nitrite [periplasm]
   Genes: NP_834221.1

64. Nitrate transport via diffusion (extracellular to periplasm)
   Nitrate [extracellular space] <-> Nitrate [periplasm]
   Genes: NP_834221.1

65. Phosphoenolpyruvate transport via diffusion extracellular to periplasm
   Phosphoenolpyruvate [extracellular space] <-> Phosphoenolpyruvate [periplasm]

66. Phosphate transport via diffusion (extracellular to periplasm)
   Phosphate [extracellular space] <-> Phosphate [periplasm]
   Genes: NP_834221.1

67. Pantothenate transport via diffusion (extracellular to periplasm)
   (R)-Pantothenate [extracellular space] <-> (R)-Pantothenate [periplasm]

68. Propionate transport via diffusion
   Propionate (n-C3:0) [extracellular space] <-> Propionate (n-C3:0) [periplasm]
   Genes: NP_834221.1

69. Pyruvate transport via diffusion (extracellular to periplasm)
   Pyruvate [extracellular space] <-> Pyruvate [periplasm]
   Genes: NP_834221.1

70. Ribose transport via diffusion (extracellular to periplasm)
   D-Ribose [extracellular space] <-> D-Ribose [periplasm]

71. Salicin transport transport via diffusion extracellular to periplasm
   Salicin [extracellular space] <-> Salicin [periplasm]
   Genes: NP_833327.1

72. L-serine transport via diffusion (extracellular to periplasm)
   L-Serine [extracellular space] <-> L-Serine [periplasm]

73. Sulfate transport via diffusion (extracellular to periplasm)
   Sulfate [extracellular space] <-> Sulfate [periplasm]
   Genes: NP_834221.1

74. UMP transport via diffusion (extracellular to periplasm)
   UMP [extracellular space] <-> UMP [periplasm]

75. L-valine transport via diffusion (extracellular to periplasm)
   L-Valine [extracellular space] <-> L-Valine [periplasm]
   Genes: NP_834221.1

76. XMP transport via diffusion (extracellular to periplasm)
   Xanthosine 5'-phosphate [extracellular space] <-> Xanthosine 5'-phosphate [periplasm]

77. Zinc (Zn+2) transport via diffusion (extracellular to periplasm)
   Zinc [extracellular space] <-> Zinc [periplasm]
   Genes: NP_834221.1

Subsystem: Transport, Outer Membrane Porin